Carbon metabolism - Burkholderia multivorans ATCC 17616 (Tohoku)
KEGG pathway bmj01200
Organism: Burkholderia multivorans ATCC 17616 (Tohoku) (Prokaryotes > Bacteria > Betaproteobacteria > Burkholderia)
Derived from the reference map by orthology, which does not show that the pathway is active here.
Class: Pathway map

Pentose phosphate pathway (Pentose phosphate cycle) (module M00004, complete in this genome):
1) beta-D-Glucose 6-phosphate => D-Glucono-1,5-lactone 6-phosphate. beta-D-Glucose 6-phosphate + NADP+ <=> D-Glucono-1,5-lactone 6-phosphate + NADPH + H+ (R02736, EC 1.1.1.363, 1.1.1.49). Catalysed by glucose-6-phosphate 1-dehydrogenase: zwf (BMULJ_00802), zwf (BMULJ_05172). Alternatively: beta-D-Glucose 6-phosphate + NAD+ <=> D-Glucono-1,5-lactone 6-phosphate + NADH + H+ (R10907, EC 1.1.1.363). Catalysed by glucose-6-phosphate 1-dehydrogenase: zwf.
2) D-Glucono-1,5-lactone 6-phosphate => 6-Phospho-D-gluconate. D-Glucono-1,5-lactone 6-phosphate + H2O <=> 6-Phospho-D-gluconate (R02035, EC 3.1.1.31). Catalysed by 6-phosphogluconolactonase: pgl (BMULJ_00801); 6-phosphogluconolactonase: ybhE (BMULJ_02167), BMULJ_02309.
3) 6-Phospho-D-gluconate => D-Ribulose 5-phosphate. 6-Phospho-D-gluconate + NADP+ <=> D-Ribulose 5-phosphate + CO2 + NADPH + H+ (R01528, EC 1.1.1.44). Catalysed by 6-phosphogluconate dehydrogenase: gnd (BMULJ_03838). Alternatively: 6-Phospho-D-gluconate + NAD+ <=> D-Ribulose 5-phosphate + CO2 + NADH + H+ (R10221, EC 1.1.1.343). Catalysed by 6-phosphogluconate dehydrogenase: gnd.
4) D-Ribulose 5-phosphate <=> D-Xylulose 5-phosphate (R01529, EC 5.1.3.1). Catalysed by ribulose-phosphate 3-epimerase: rpe (BMULJ_00375).
5) From the product of step 3: D-Ribulose 5-phosphate <=> D-Ribose 5-phosphate. D-Ribose 5-phosphate <=> D-Ribulose 5-phosphate (R01056, EC 5.3.1.6). Catalysed by ribose 5-phosphate isomerase A: rpiA (BMULJ_01560).
6) D-Ribose 5-phosphate + D-Xylulose 5-phosphate <=> Sedoheptulose 7-phosphate + D-Glyceraldehyde 3-phosphate. Sedoheptulose 7-phosphate + D-Glyceraldehyde 3-phosphate <=> D-Ribose 5-phosphate + D-Xylulose 5-phosphate (R01641, EC 2.2.1.1). Catalysed by transketolase: tktA (BMULJ_00489), BMULJ_03523, BMULJ_03524.
7) Sedoheptulose 7-phosphate + D-Glyceraldehyde 3-phosphate <=> D-Erythrose 4-phosphate + D-Fructose 6-phosphate (R08575, EC 2.2.1.2). Catalysed by transaldolase: talA (BMULJ_02322).
8) D-Erythrose 4-phosphate + D-Xylulose 5-phosphate <=> D-Fructose 6-phosphate + D-Glyceraldehyde 3-phosphate. D-Fructose 6-phosphate + D-Glyceraldehyde 3-phosphate <=> D-Erythrose 4-phosphate + D-Xylulose 5-phosphate (R01067, EC 2.2.1.1). Catalysed by transketolase: tktA, BMULJ_03523, BMULJ_03524.
9) D-Fructose 6-phosphate <=> alpha-D-Glucose 6-phosphate. alpha-D-Glucose 6-phosphate <=> D-Fructose 6-phosphate (R13199, EC 5.3.1.9). Catalysed by glucose-6-phosphate isomerase: pgi (BMULJ_01886).
10) alpha-D-Glucose 6-phosphate <=> beta-D-Glucose 6-phosphate (R02739, EC 5.3.1.9). Catalysed by glucose-6-phosphate isomerase: pgi.

Glycolysis (Embden-Meyerhof pathway), glucose => pyruvate (module M00001, complete in this genome):
1) alpha-D-Glucose => alpha-D-Glucose 6-phosphate. ATP + alpha-D-Glucose <=> ADP + alpha-D-Glucose 6-phosphate (R01786, EC 2.7.1.2). Catalysed by glucokinase: glk (BMULJ_00800).
2) alpha-D-Glucose 6-phosphate <=> D-Fructose 6-phosphate. Reaction R13199 (pgi), as in step 9 of module M00004.
3) D-Fructose 6-phosphate => D-Fructose 1,6-bisphosphate. ATP + D-Fructose 6-phosphate <=> ADP + D-Fructose 1,6-bisphosphate (R00756, EC 2.7.1.11). Catalysed by 6-phosphofructokinase 2: fruK (BMULJ_05650).
4) D-Fructose 1,6-bisphosphate <=> Glycerone phosphate + D-Glyceraldehyde 3-phosphate (R01068, EC 4.1.2.13). Catalysed by fructose-bisphosphate aldolase, class II: fbaA (BMULJ_02588).
5) Glycerone phosphate <=> D-Glyceraldehyde 3-phosphate. D-Glyceraldehyde 3-phosphate <=> Glycerone phosphate (R01015, EC 5.3.1.1). Catalysed by triosephosphate isomerase (TIM): tpiA (BMULJ_02238).
6) D-Glyceraldehyde 3-phosphate <=> 3-Phospho-D-glyceroyl phosphate. D-Glyceraldehyde 3-phosphate + Orthophosphate + NAD+ <=> 3-Phospho-D-glyceroyl phosphate + NADH + H+ (R01061, EC 1.2.1.12). Catalysed by glyceraldehyde 3-phosphate dehydrogenase (phosphorylating): gapD (BMULJ_00490).
7) 3-Phospho-D-glyceroyl phosphate <=> 3-Phospho-D-glycerate. ATP + 3-Phospho-D-glycerate <=> ADP + 3-Phospho-D-glyceroyl phosphate (R01512, EC 2.7.2.3). Catalysed by phosphoglycerate kinase: pgk (BMULJ_02590).
8) 3-Phospho-D-glycerate <=> 2-Phospho-D-glycerate. 2-Phospho-D-glycerate <=> 3-Phospho-D-glycerate (R01518, EC 5.4.2.11). Catalysed by 2,3-bisphosphoglycerate-dependent phosphoglycerate mutase: gpm (BMULJ_02809); 2,3-bisphosphoglycerate-dependent phosphoglycerate mutase: gpm (BMULJ_00540).
9) 2-Phospho-D-glycerate <=> Phosphoenolpyruvate. 2-Phospho-D-glycerate <=> Phosphoenolpyruvate + H2O (R00658, EC 4.2.1.11). Catalysed by enolase 1/2/3: eno (BMULJ_02091).
10) Phosphoenolpyruvate => Pyruvate. ATP + Pyruvate <=> ADP + Phosphoenolpyruvate (R00200, EC 2.7.1.40). Catalysed by pyruvate kinase: pyk (BMULJ_02589).

Citrate cycle (TCA cycle, Krebs cycle) (module M00009, complete in this genome):
1) Acetyl-CoA + Oxaloacetate <=> Citrate. Citrate + CoA <=> Acetyl-CoA + H2O + Oxaloacetate (R00351, EC 2.3.3.1, 2.3.3.5). Catalysed by citrate synthase: gltA (BMULJ_02499), gltA (BMULJ_03869); 2-methylcitrate synthase: prpC (BMULJ_05237).
2) Citrate => Isocitrate. Citrate <=> cis-Aconitate + H2O (R01325, EC 4.2.1.3). Catalysed by aconitate hydratase: acnA (BMULJ_03858); aconitate hydratase 2 / 2-methylisocitrate dehydratase: acnB (BMULJ_03368). Then: Isocitrate <=> cis-Aconitate + H2O (R01900, EC 4.2.1.3). Catalysed by aconitate hydratase: acnA; aconitate hydratase 2 / 2-methylisocitrate dehydratase: acnB. Alternatively: Citrate <=> Isocitrate (R01324, EC 4.2.1.3). Catalysed by aconitate hydratase: acnA; aconitate hydratase 2 / 2-methylisocitrate dehydratase: acnB.
3) Isocitrate => 2-Oxoglutarate. Isocitrate + NADP+ <=> Oxalosuccinate + NADPH + H+ (R01899, EC 1.1.1.42). Catalysed by isocitrate dehydrogenase: icd (BMULJ_02489), icd (BMULJ_02490). Then: Oxalosuccinate <=> 2-Oxoglutarate + CO2 (R00268, EC 1.1.1.42). Catalysed by isocitrate dehydrogenase: icd. Alternatively: Isocitrate + NADP+ <=> 2-Oxoglutarate + CO2 + NADPH + H+ (R00267, EC 1.1.1.42). Catalysed by isocitrate dehydrogenase: icd.
4) 2-Oxoglutarate + Enzyme N6-(lipoyl)lysine => [Dihydrolipoyllysine-residue succinyltransferase] S-succinyldihydrolipoyllysine. 2-Oxoglutarate + Thiamin diphosphate <=> 3-Carboxy-1-hydroxypropyl-ThPP + CO2 (R00621, EC 1.2.4.2). Catalysed by 2-oxoglutarate dehydrogenase E1 component: sucA (BMULJ_01493). Then: 3-Carboxy-1-hydroxypropyl-ThPP + Enzyme N6-(lipoyl)lysine <=> [Dihydrolipoyllysine-residue succinyltransferase] S-succinyldihydrolipoyllysine + Thiamin diphosphate (R03316, EC 1.2.4.2). Catalysed by 2-oxoglutarate dehydrogenase E1 component: sucA. Alternatively: 2-Oxoglutarate + Enzyme N6-(lipoyl)lysine <=> [Dihydrolipoyllysine-residue succinyltransferase] S-succinyldihydrolipoyllysine + CO2 (R01700, EC 1.2.4.2). Catalysed by 2-oxoglutarate dehydrogenase E1 component: sucA.
5) [Dihydrolipoyllysine-residue succinyltransferase] S-succinyldihydrolipoyllysine => Succinyl-CoA + Enzyme N6-(dihydrolipoyl)lysine. Succinyl-CoA + Enzyme N6-(dihydrolipoyl)lysine <=> CoA + [Dihydrolipoyllysine-residue succinyltransferase] S-succinyldihydrolipoyllysine (R02570, EC 2.3.1.61). Catalysed by 2-oxoglutarate dehydrogenase E2 component (dihydrolipoamide succinyltransferase): sucB (BMULJ_01494).
6) Enzyme N6-(dihydrolipoyl)lysine => Enzyme N6-(lipoyl)lysine. Enzyme N6-(dihydrolipoyl)lysine + NAD+ <=> Enzyme N6-(lipoyl)lysine + NADH + H+ (R07618, EC 1.8.1.4). Catalysed by dihydrolipoyl dehydrogenase: pdhD (BMULJ_01495), pdhD (BMULJ_02119), pdhD (BMULJ_04552).
7) Succinyl-CoA <=> Succinate. ATP + Succinate + CoA <=> ADP + Orthophosphate + Succinyl-CoA (R00405, EC 6.2.1.5). Catalysed by succinyl-CoA synthetase alpha subunit: sucD (BMULJ_02605); succinyl-CoA synthetase beta subunit: sucC (BMULJ_02606). Alternatively: Succinyl-CoA + Acetate <=> Acetyl-CoA + Succinate (R10343, EC 2.8.3.18). Catalysed by succinyl-CoA:acetate CoA-transferase: ach1 (BMULJ_04044).
8) Succinate <=> Fumarate. Quinone + Succinate <=> Hydroquinone + Fumarate (R02164, EC 1.3.5.1). Catalysed by succinate dehydrogenase flavoprotein subunit: sdhA (BMULJ_03866), sdhA (BMULJ_05685); succinate dehydrogenase iron-sulfur subunit: sdhB (BMULJ_03867), sdhB (BMULJ_05686), sdhB (BMULJ_05747), sdhB (BMULJ_05998); succinate dehydrogenase cytochrome b subunit: sdhC (BMULJ_03864), sdhC (BMULJ_05683); succinate dehydrogenase membrane anchor subunit: sdhD (BMULJ_03865), sdhD (BMULJ_05684).
9) Fumarate <=> (S)-Malate. (S)-Malate <=> Fumarate + H2O (R01082, EC 4.2.1.2). Catalysed by fumarate hydratase, class I: fumA (BMULJ_02176); fumarate hydratase, class II: fumC (BMULJ_01026).
10) (S)-Malate <=> Oxaloacetate. (S)-Malate + NAD+ <=> Oxaloacetate + NADH + H+ (R00342, EC 1.1.1.37). Catalysed by malate dehydrogenase: mdh (BMULJ_03862).

Methylcitrate cycle (module M00982, complete in this genome):
1) Oxaloacetate + Propanoyl-CoA <=> 2-Methylcitrate. 2-Methylcitrate + CoA <=> Propanoyl-CoA + Oxaloacetate + H2O (R00931, EC 2.3.3.5). Catalysed by 2-methylcitrate synthase: prpC.
2) 2-Methylcitrate => 2-Methyl-trans-aconitate. 2-Methylcitrate <=> 2-Methyl-trans-aconitate + H2O (R11263, EC 4.2.1.117). Catalysed by 2-methylcitrate dehydratase (2-methyl-trans-aconitate forming): acnA (BMULJ_05236).
3) 2-Methyl-trans-aconitate <=> (Z)-But-2-ene-1,2,3-tricarboxylate (R11264, EC 5.3.3.-). Catalysed by 2-methylaconitate isomerase: prpF (BMULJ_05235).
Alternative to steps 2-3: 2-Methylcitrate => (Z)-But-2-ene-1,2,3-tricarboxylate. 2-Methylcitrate <=> (Z)-But-2-ene-1,2,3-tricarboxylate + H2O (R04424, EC 4.2.1.79). Catalysed by 2-methylcitrate dehydratase: prpD (BMULJ_03859).
4) (Z)-But-2-ene-1,2,3-tricarboxylate <=> (2S,3R)-3-Hydroxybutane-1,2,3-tricarboxylate. (2S,3R)-3-Hydroxybutane-1,2,3-tricarboxylate <=> (Z)-But-2-ene-1,2,3-tricarboxylate + H2O (R04425, EC 4.2.1.99). Catalysed by aconitate hydratase 2 / 2-methylisocitrate dehydratase: acnB; aconitate hydratase A / 2-methylisocitrate dehydratase: acnA.
5) (2S,3R)-3-Hydroxybutane-1,2,3-tricarboxylate <=> Succinate. (2S,3R)-3-Hydroxybutane-1,2,3-tricarboxylate <=> Pyruvate + Succinate (R00409, EC 4.1.3.30). Catalysed by isocitrate/methylisocitrate lyase: aceA (BMULJ_02018); methylisocitrate lyase: prpB (BMULJ_05238).
6) Succinate <=> Fumarate. Reaction R02164 (sdhA, sdhB, sdhC, sdhD), as in step 8 of module M00009.
7) Fumarate <=> (S)-Malate. Reaction R01082 (fumA, fumC), as in step 9 of module M00009.
8) (S)-Malate <=> Oxaloacetate. Reaction R00342 (mdh), as in step 10 of module M00009.

Glyoxylate cycle (module M00012, complete in this genome):
1) Acetyl-CoA + Oxaloacetate <=> Citrate. Reaction R00351 (gltA, prpC), as in step 1 of module M00009.
2) Citrate => cis-Aconitate. Reaction R01325 (acnA, acnB), as in step 2 of module M00009.
3) cis-Aconitate => Isocitrate. Reaction R01900 (acnA, acnB), as in step 2 of module M00009.
4) Isocitrate => Glyoxylate. Isocitrate <=> Succinate + Glyoxylate (R00479, EC 4.1.3.1). Catalysed by isocitrate/methylisocitrate lyase: aceA.
5) Acetyl-CoA + Glyoxylate <=> (S)-Malate. (S)-Malate + CoA <=> Acetyl-CoA + H2O + Glyoxylate (R00472, EC 2.3.3.9). Catalysed by malate synthase: glcB (BMULJ_02022), glcB (BMULJ_05336).
6) (S)-Malate <=> Oxaloacetate. Reaction R00342 (mdh), as in step 10 of module M00009.

Entner-Doudoroff pathway, glucose-6P => glyceraldehyde-3P + pyruvate (module M00008, complete in this genome):
1) beta-D-Glucose 6-phosphate => D-Glucono-1,5-lactone 6-phosphate. Reaction R02736 (zwf), as in step 1 of module M00004.
2) D-Glucono-1,5-lactone 6-phosphate => 6-Phospho-D-gluconate. Reaction R02035 (pgl, ybhE, BMULJ_02309), as in step 2 of module M00004.
3) 6-Phospho-D-gluconate => 2-Dehydro-3-deoxy-6-phospho-D-gluconate. 6-Phospho-D-gluconate <=> 2-Dehydro-3-deoxy-6-phospho-D-gluconate + H2O (R02036, EC 4.2.1.12). Catalysed by phosphogluconate dehydratase: edd (BMULJ_00514).
4) 2-Dehydro-3-deoxy-6-phospho-D-gluconate <=> D-Glyceraldehyde 3-phosphate + Pyruvate (R05605, EC 4.1.2.14). Catalysed by 2-dehydro-3-deoxyphosphogluconate aldolase / (4S)-4-hydroxy-2-oxoglutarate aldolase: eda (BMULJ_00515).

Glycine cleavage system (module M00621, complete in this genome):
1) Glycine + Lipoylprotein <=> [Protein]-S8-aminomethyldihydrolipoyllysine + CO2 (R03425, EC 1.4.4.2). Catalysed by glycine cleavage system P protein (glycine dehydrogenase): gcvP (BMULJ_03124).
2) [Protein]-S8-aminomethyldihydrolipoyllysine + Tetrahydrofolate <=> Dihydrolipoylprotein + 5,10-Methylenetetrahydrofolate + Ammonia (R04125, EC 2.1.2.10). Catalysed by glycine cleavage system T protein (aminomethyltransferase): gcvT (BMULJ_03122).
3) Dihydrolipoylprotein => Lipoylprotein. Dihydrolipoylprotein + NAD+ <=> Lipoylprotein + NADH + H+ (R03815, EC 1.8.1.4). Catalysed by dihydrolipoyl dehydrogenase: pdhD.
4) From the substrate of step 2: Glycine + Tetrahydrofolate => Ammonia + 5,10-Methylenetetrahydrofolate. Glycine + Tetrahydrofolate + NAD+ <=> 5,10-Methylenetetrahydrofolate + Ammonia + CO2 + NADH + H+ (R01221, EC 1.4.1.27). Catalysed by glycine cleavage system P protein (glycine dehydrogenase): gcvP; dihydrolipoyl dehydrogenase: pdhD; glycine cleavage system T protein (aminomethyltransferase): gcvT; glycine cleavage system H protein: gcvH (BMULJ_03123).

Serine biosynthesis, glycerate-3P => serine (module M00020, complete in this genome):
1) 3-Phospho-D-glycerate => 3-Phosphonooxypyruvate. 3-Phospho-D-glycerate + NAD+ <=> 3-Phosphonooxypyruvate + NADH + H+ (R01513, EC 1.1.1.95). Catalysed by D-3-phosphoglycerate dehydrogenase / 2-oxoglutarate reductase: serA (BMULJ_00101), serA (BMULJ_03811).
2) 3-Phosphonooxypyruvate => O-Phospho-L-serine. O-Phospho-L-serine + 2-Oxoglutarate <=> 3-Phosphonooxypyruvate + L-Glutamate (R04173, EC 2.6.1.52). Catalysed by phosphoserine aminotransferase: serC (BMULJ_00977).
3) O-Phospho-L-serine => L-Serine. O-Phospho-L-serine + H2O <=> L-Serine + Orthophosphate (R00582, EC 3.1.3.3). Catalysed by phosphoserine phosphatase: serB (BMULJ_01750).

Phosphate acetyltransferase-acetate kinase pathway, acetyl-CoA => acetate (module M00579, complete in this genome):
1) Acetyl-CoA <=> Acetyl phosphate. Acetyl-CoA + Orthophosphate <=> CoA + Acetyl phosphate (R00230, EC 2.3.1.8). Catalysed by phosphate acetyltransferase: pta (BMULJ_03993), ptb (BMULJ_05632), ptb (BMULJ_05777).
2) Acetyl phosphate <=> Acetate. ATP + Acetate <=> ADP + Acetyl phosphate (R00315, EC 2.7.2.1). Catalysed by acetate kinase: ackA (BMULJ_05627), ackA (BMULJ_05778).

Reductive pentose phosphate cycle (Calvin cycle) (module M00165, partly present):
1) CO2 + D-Ribulose 1,5-bisphosphate => 3-Phospho-D-glycerate. Reaction R00024. No gene is listed for this step.
2) 3-Phospho-D-glycerate <=> 3-Phospho-D-glyceroyl phosphate. Reaction R01512 (pgk), as in step 7 of module M00001.
3) 3-Phospho-D-glyceroyl phosphate <=> D-Glyceraldehyde 3-phosphate. Reaction R01061 (gapD), as in step 6 of module M00001.
4) D-Glyceraldehyde 3-phosphate <=> Glycerone phosphate. Reaction R01015 (tpiA), as in step 5 of module M00001.
5) D-Glyceraldehyde 3-phosphate + Glycerone phosphate <=> D-Fructose 1,6-bisphosphate. Reaction R01068 (fbaA), as in step 4 of module M00001.
6) D-Fructose 1,6-bisphosphate => D-Fructose 6-phosphate. D-Fructose 1,6-bisphosphate + H2O <=> D-Fructose 6-phosphate + Orthophosphate (R00762, EC 3.1.3.11). Catalysed by fructose-1,6-bisphosphatase I: fbp1 (BMULJ_00860).
7) D-Fructose 6-phosphate + D-Glyceraldehyde 3-phosphate <=> D-Erythrose 4-phosphate + D-Xylulose 5-phosphate. Reaction R01067 (tktA, BMULJ_03523, BMULJ_03524), as in step 8 of module M00004.
8) D-Erythrose 4-phosphate + Glycerone phosphate => Sedoheptulose 1,7-bisphosphate. Sedoheptulose 1,7-bisphosphate <=> Glycerone phosphate + D-Erythrose 4-phosphate (R01829, EC 4.1.2.13). Catalysed by fructose-bisphosphate aldolase, class II: fbaA.
9) From the product of step 7: D-Erythrose 4-phosphate + D-Fructose 6-phosphate <=> Sedoheptulose 7-phosphate + D-Glyceraldehyde 3-phosphate. Reaction R08575 (talA), as in step 7 of module M00004.
10) From the product of step 8: Sedoheptulose 1,7-bisphosphate => Sedoheptulose 7-phosphate. Reaction R01845. No gene is listed for this step.
11) Sedoheptulose 7-phosphate + D-Glyceraldehyde 3-phosphate <=> D-Ribose 5-phosphate + D-Xylulose 5-phosphate. Reaction R01641 (tktA, BMULJ_03523, BMULJ_03524), as in step 6 of module M00004.
12) D-Ribose 5-phosphate <=> D-Ribulose 5-phosphate. Reaction R01056 (rpiA), as in step 5 of module M00004.
13) From the product of step 11: D-Xylulose 5-phosphate <=> D-Ribulose 5-phosphate. Reaction R01529 (rpe), as in step 4 of module M00004.
14) D-Ribulose 5-phosphate => D-Ribulose 1,5-bisphosphate. Reaction R01523. No gene is listed for this step.

C4-dicarboxylic acid cycle, NADP - malic enzyme type (module M00172, partly present):
1) Phosphoenolpyruvate => Oxaloacetate. Orthophosphate + Oxaloacetate <=> H2O + Phosphoenolpyruvate + CO2 (R00345, EC 4.1.1.31). Catalysed by phosphoenolpyruvate carboxylase: ppc (BMULJ_02390).
2) Oxaloacetate <=> (S)-Malate. Reaction R00343. No gene is listed for this step.
3) (S)-Malate <=> Pyruvate + CO2. (S)-Malate + NADP+ <=> Pyruvate + CO2 + NADPH + H+ (R00216, EC 1.1.1.40). Catalysed by malate dehydrogenase (oxaloacetate-decarboxylating)(NADP+): maeB (BMULJ_00483), maeB (BMULJ_03043).
4) Pyruvate => Phosphoenolpyruvate. Reaction R00206. No gene is listed for this step.

Further reactions:
Acetyl-CoA => Malonyl-CoA. ATP + Acetyl-CoA + HCO3- <=> ADP + Orthophosphate + Malonyl-CoA (R00742, EC 6.4.1.2). Catalysed by acetyl-CoA carboxylase, biotin carboxylase subunit: accC (BMULJ_00457), accC (BMULJ_02887); acetyl-CoA carboxylase carboxyl transferase subunit alpha: accA (BMULJ_02050); acetyl-CoA carboxylase carboxyl transferase subunit beta: accD (BMULJ_03892); acetyl-CoA carboxylase biotin carboxyl carrier protein: bccP (BMULJ_00458), BMULJ_02886.
(S)-3-Hydroxybutanoyl-CoA <=> Acetoacetyl-CoA. (S)-3-Hydroxybutanoyl-CoA + NAD+ <=> Acetoacetyl-CoA + NADH + H+ (R01975, EC 1.1.1.35). Catalysed by 3-hydroxyacyl-CoA dehydrogenase: fadB (BMULJ_01875), fadB (BMULJ_02682), fadB (BMULJ_02831).
Acetoacetyl-CoA <=> Acetyl-CoA. 2 Acetyl-CoA <=> CoA + Acetoacetyl-CoA (R00238, EC 2.3.1.16, 2.3.1.9). Catalysed by acetyl-CoA C-acetyltransferase: fadA (BMULJ_00771), atoB (BMULJ_01758), fadA (BMULJ_01873), atoB (BMULJ_02717), atoB (BMULJ_06133), atoB (BMULJ_06151).
Pyruvate => Phosphoenolpyruvate. ATP + Pyruvate + H2O <=> AMP + Phosphoenolpyruvate + Orthophosphate (R00199, EC 2.7.9.2). Catalysed by pyruvate, water dikinase: ppsA (BMULJ_01973), ppsA (BMULJ_05585).
Acetoacetyl-CoA <=> (R)-3-Hydroxybutanoyl-CoA. (R)-3-Hydroxybutanoyl-CoA + NADP+ <=> Acetoacetyl-CoA + NADPH + H+ (R01977, EC 1.1.1.36). Catalysed by acetoacetyl-CoA reductase: phbB (BMULJ_01757), phbB (BMULJ_02716), phbB (BMULJ_05630), phbB (BMULJ_05765).
Hydrogen peroxide => Oxygen. 2 Hydrogen peroxide <=> Oxygen + 2 H2O (R00009, EC 1.11.1.6). Catalysed by catalase: BMULJ_00065, katE (BMULJ_01238).
Glycine => L-Serine. 5,10-Methylenetetrahydrofolate + Glycine + H2O <=> Tetrahydrofolate + L-Serine (R00945, EC 2.1.2.1). Catalysed by glycine hydroxymethyltransferase: glyA (BMULJ_00657), glyA (BMULJ_04971).
Acetate => Acetyl-CoA. ATP + Acetate + CoA <=> AMP + Diphosphate + Acetyl-CoA (R00235, EC 6.2.1.1). Catalysed by acetyl-CoA synthetase: acs (BMULJ_01250), acs (BMULJ_02173), acs (BMULJ_04860), acs (BMULJ_05550), acs (BMULJ_06153).
10-Formyltetrahydrofolate => 5,10-Methenyltetrahydrofolate. 5,10-Methenyltetrahydrofolate + H2O <=> 10-Formyltetrahydrofolate + H+ (R01655, EC 3.5.4.9). Catalysed by methylenetetrahydrofolate dehydrogenase (NADP+) / methenyltetrahydrofolate cyclohydrolase: folD (BMULJ_02124).
5,10-Methenyltetrahydrofolate => 5,10-Methylenetetrahydrofolate. 5,10-Methylenetetrahydrofolate + NADP+ <=> 5,10-Methenyltetrahydrofolate + NADPH (R01220, EC 1.5.1.5). Catalysed by methylenetetrahydrofolate dehydrogenase (NADP+) / methenyltetrahydrofolate cyclohydrolase: folD.
5,10-Methylenetetrahydrofolate => 5-Methyltetrahydrofolate. 5-Methyltetrahydrofolate + NAD+ <=> 5,10-Methylenetetrahydrofolate + NADH + H+ (R07168, EC 1.5.1.54). Catalysed by methylenetetrahydrofolate reductase (NADH): metF (BMULJ_03082).
3-Oxopropanoate => Acetyl-CoA. 3-Oxopropanoate + CoA + NAD+ <=> Acetyl-CoA + CO2 + NADH + H+ (R00705, EC 1.2.1.18, 1.2.1.27). Catalysed by malonate-semialdehyde dehydrogenase (acetylating) / methylmalonate-semialdehyde dehydrogenase: mmsA (BMULJ_01358), mmsA (BMULJ_03968), mmsA (BMULJ_04213), mmsA (BMULJ_04859).
3-Oxopropanoate => Acetyl-CoA. 3-Oxopropanoate + CoA + NADP+ <=> Acetyl-CoA + CO2 + NADPH + H+ (R00706, EC 1.2.1.18). Catalysed by malonate-semialdehyde dehydrogenase (acetylating) / methylmalonate-semialdehyde dehydrogenase: mmsA.
2-Dehydro-3-deoxy-D-gluconate => 2-Dehydro-3-deoxy-6-phospho-D-gluconate. ATP + 2-Dehydro-3-deoxy-D-gluconate <=> ADP + 2-Dehydro-3-deoxy-6-phospho-D-gluconate (R01541, EC 2.7.1.45). Catalysed by 2-dehydro-3-deoxygluconokinase: kdgK (BMULJ_01716), kdgK (BMULJ_01753).
Glycerone => Glycerone phosphate. ATP + Glycerone <=> ADP + Glycerone phosphate (R01011, EC 2.7.1.29). Catalysed by triose/dihydroxyacetone kinase / FAD-AMP lyase (cyclizing): dak1 (BMULJ_05394).
L-Serine => O-Acetyl-L-serine. L-Serine + Acetyl-CoA <=> O-Acetyl-L-serine + CoA (R00586, EC 2.3.1.30). Catalysed by serine O-acetyltransferase: cysE (BMULJ_02057), cysE (BMULJ_03228).
D-Ribose 5-phosphate <=> 5-Phospho-alpha-D-ribose 1-diphosphate. ATP + D-Ribose 5-phosphate <=> AMP + 5-Phospho-alpha-D-ribose 1-diphosphate (R01049, EC 2.7.6.1). Catalysed by ribose-phosphate pyrophosphokinase: prsA (BMULJ_02747), prsA (BMULJ_05600).
2-Oxoglutarate <=> L-Glutamate. L-Glutamate + NADP+ + H2O <=> 2-Oxoglutarate + Ammonia + NADPH + H+ (R00248, EC 1.4.1.3). Catalysed by glutamate dehydrogenase (NAD(P)+): BMULJ_00522.
Pyruvate => Acetyl-CoA. Pyruvate + CoA + NAD+ <=> Acetyl-CoA + CO2 + NADH + H+ (R00209, EC 1.2.1.104). Catalysed by pyruvate dehydrogenase E1 component: aceE (BMULJ_02121); dihydrolipoyl dehydrogenase: pdhD; pyruvate dehydrogenase E2 component (dihydrolipoyllysine-residue acetyltransferase): pdhC (BMULJ_01807), pdhC (BMULJ_02120).
Crotonoyl-CoA => Butanoyl-CoA. Butanoyl-CoA + NAD+ <=> Crotonoyl-CoA + NADH + H+ (R01171, EC 1.3.1.44). Catalysed by enoyl-[acyl-carrier protein] reductase / trans-2-enoyl-CoA reductase (NAD+): BMULJ_05202.
(S)-3-Hydroxybutanoyl-CoA <=> Acetoacetyl-CoA. (S)-3-Hydroxybutanoyl-CoA + NADP+ <=> Acetoacetyl-CoA + NADPH + H+ (R01976, EC 1.1.1.157). Catalysed by 3-hydroxybutyryl-CoA dehydrogenase: paaH (BMULJ_03450), paaH (BMULJ_04380), paaH (BMULJ_06132).
D-Glyceraldehyde 3-phosphate => 3-Phospho-D-glycerate. D-Glyceraldehyde 3-phosphate + NADP+ + H2O <=> 3-Phospho-D-glycerate + NADPH + H+ (R01058, EC 1.2.1.9). Catalysed by glyceraldehyde-3-phosphate dehydrogenase (NADP+): BMULJ_03357.
2-Oxoglutarate => Succinyl-CoA. 2-Oxoglutarate + CoA + NAD+ <=> Succinyl-CoA + CO2 + NADH + H+ (R08549, EC 1.2.1.105). Catalysed by 2-oxoglutarate dehydrogenase E1 component: sucA; dihydrolipoyl dehydrogenase: pdhD; 2-oxoglutarate dehydrogenase E2 component (dihydrolipoamide succinyltransferase): sucB.
alpha-D-Glucose 6-phosphate <=> beta-D-Fructose 6-phosphate (R02740, EC 5.3.1.9). Catalysed by glucose-6-phosphate isomerase: pgi.
L-Serine => Ammonia + Pyruvate. L-Serine <=> Pyruvate + Ammonia (R00220, EC 4.3.1.17, 4.3.1.19). Catalysed by L-serine dehydratase: sdaA (BMULJ_03126), sdaA (BMULJ_05014); threonine dehydratase: ilvA (BMULJ_01921), ilvA (BMULJ_02699), ilvA (BMULJ_05385).
Formate => CO2. Formate + NAD+ <=> H+ + CO2 + NADH (R00519, EC 1.17.1.9). Catalysed by formate dehydrogenase: fdh (BMULJ_06076); formate dehydrogenase major subunit: fdhA (BMULJ_00875), fdhA (BMULJ_03913); formate dehydrogenase iron-sulfur subunit: BMULJ_00876, fdhB (BMULJ_03914); formate dehydrogenase subunit delta: fdsD (BMULJ_00874); formate dehydrogenase subunit gamma: fdhC (BMULJ_00877), fdhC (BMULJ_03915).
D-Gluconic acid => 6-Phospho-D-gluconate. ATP + D-Gluconic acid <=> ADP + 6-Phospho-D-gluconate (R01737, EC 2.7.1.12). Catalysed by gluconokinase: gntK (BMULJ_00517).
Formaldehyde => Formate. S-Formylglutathione + H2O <=> Formate + Glutathione (R00527, EC 3.1.2.12). Catalysed by S-formylglutathione hydrolase: BMULJ_02566.
Formaldehyde => Formate. Formaldehyde + NAD+ + H2O <=> Formate + NADH + H+ (R00604, EC 1.2.1.46). Catalysed by glutathione-independent formaldehyde dehydrogenase: fdhA2 (BMULJ_04978).
Formaldehyde => Formate. S-(Hydroxymethyl)glutathione + NAD+ <=> S-Formylglutathione + NADH + H+ (R06983, EC 1.1.1.284). Catalysed by S-(hydroxymethyl)glutathione dehydrogenase / alcohol dehydrogenase: adhC (BMULJ_02567), adhC (BMULJ_05877).
Links beta-D-Glucose and D-Glucono-1,5-lactone. beta-D-Glucose + NAD+ <=> D-Glucono-1,5-lactone + NADH + H+ (R01520, EC 1.1.1.47). Catalysed by glucose 1-dehydrogenase: gdh (BMULJ_02351).
D-Glucono-1,5-lactone => D-Gluconic acid. D-Glucono-1,5-lactone + H2O <=> D-Gluconic acid (R01519, EC 3.1.1.17). Catalysed by gluconolactonase: gnl (BMULJ_03812).
Links beta-D-Glucose and D-Glucono-1,5-lactone. beta-D-Glucose + NADP+ <=> D-Glucono-1,5-lactone + NADPH + H+ (R01521, EC 1.1.1.47). Catalysed by glucose 1-dehydrogenase: gdh.

Modules complete in this genome:
Serine biosynthesis, glycerate-3P => serine (M00020)
Citrate cycle, first carbon oxidation, oxaloacetate => 2-oxoglutarate (M00010)
Citrate cycle, second carbon oxidation, 2-oxoglutarate => oxaloacetate (M00011)
Glyoxylate cycle (M00012)
Glycolysis, core module involving three-carbon compounds (M00002)
Pentose phosphate pathway (Pentose phosphate cycle) (M00004)
PRPP biosynthesis, ribose-5P => PRPP (M00005)
Pentose phosphate pathway, oxidative phase, glucose-6P => ribulose-5P (M00006)
Glycolysis (Embden-Meyerhof pathway), glucose => pyruvate (M00001)
Pentose phosphate pathway, non-oxidative phase, fructose-6P => ribose-5P (M00007)
Entner-Doudoroff pathway, glucose-6P => glyceraldehyde-3P + pyruvate (M00008)
Citrate cycle (TCA cycle, Krebs cycle) (M00009)
Glycine cleavage system (M00621)
Phosphate acetyltransferase-acetate kinase pathway, acetyl-CoA => acetate (M00579)
CAM (Crassulacean acid metabolism), dark (M00168)
Pyruvate oxidation, pyruvate => acetyl-CoA (M00307)
Methylcitrate cycle (M00982)
